De Novo Triacylglycerol Biosynthesis TG(22:5(4Z,7Z,10Z,13Z,16Z)/22:5(7Z,10Z,13Z,16Z,19Z)/22:6(4Z,7Z,10Z,13Z,16Z,19Z)) (SMP0092396, PW093417)

Organism: Rattus norvegicus
Category: Metabolic

Summary
A triglyceride (TG, triacylglycerol, TAG, or triacylglyceride) is an ester derived from glycerol and three fatty acids. Triglycerides are the main constituents of body fat in humans and other animals, as well as vegetable fat. They are also present in the blood to enable the bidirectional transference of adipose fat and blood glucose from the liver, and are a major component of human skin oils (Wikipedia). De novo biosynthesis of triglycerides is also known as the phosphatidic acid pathway, and it is mainly associated with the liver and adipose tissue. All membrane-localized enzymes are coloured dark green in the image. First, dihydroxyacetone phosphate (or glycerone phosphate) from glycolysis is used by the cytosolic enzyme glycerol-3-phosphate dehydrogenase [NAD(+)] to synthesize sn-glycerol 3-phosphate. Second, the mitochondrial outer membrane enzyme glycerol-3-phosphate acyltransferase esterifies an acyl-group to the sn-1 position of sn-glycerol 3-phosphate to form 1-acyl-sn-glycerol 3-phosphate (lysophosphatidic acid or LPA). The next three steps are localized to the endoplasmic reticulum membrane. The enzyme 1-acyl-sn-glycerol-3-phosphate acyltransferase converts LPA into phosphatidic acid (1,2-diacyl-sn-glycerol 3-phosphate) by esterifying an acyl-group to the sn-2 position of the glycerol backbone. Next, magnesium-dependent phosphatidate phosphatase catalyzes the conversion of phosphatidic acid into diacylglycerol. Last, the enzyme diacylglycerol O-acyltransferase synthesizes triacylglycerol from diacylglycerol and a fatty acyl-CoA.

Steps
1. NADH + Dihydroxyacetone phosphate + Hydrogen Ion => NAD + Glycerol 3-phosphate; catalyst: Glycerol-3-phosphate dehydrogenase [NAD(+)], cytoplasmic (Gpd1l)
2. Osbondoyl-CoA + Glycerol 3-phosphate => Coenzyme A + LPA(22:5(4Z,7Z,10Z,13Z,16Z)/0:0); catalyst: Glycerol-3-phosphate acyltransferase 2, mitochondrial (Gpat2)
3. Transport: LPA(22:5(4Z,7Z,10Z,13Z,16Z)/0:0) [Mitochondrial Outer Membrane] => LPA(22:5(4Z,7Z,10Z,13Z,16Z)/0:0) [Endoplasmic Reticulum Membrane]
4. Clupanodonoyl-CoA + LPA(22:5(4Z,7Z,10Z,13Z,16Z)/0:0) => Coenzyme A + PA(22:5(4Z,7Z,10Z,13Z,16Z)/22:5(7Z,10Z,13Z,16Z,19Z)); catalyst: 1-acylglycerol-3-phosphate O-acyltransferase 1
5. Water + PA(22:5(4Z,7Z,10Z,13Z,16Z)/22:5(7Z,10Z,13Z,16Z,19Z)) => DG(22:5(4Z,7Z,10Z,13Z,16Z)/22:5(7Z,10Z,13Z,16Z,19Z)/0:0) + Phosphate; catalyst: Lipin 2
6. Docosahexaenoyl-CoA + DG(22:5(4Z,7Z,10Z,13Z,16Z)/22:5(7Z,10Z,13Z,16Z,19Z)/0:0) => Coenzyme A + TG(22:5(4Z,7Z,10Z,13Z,16Z)/22:5(7Z,10Z,13Z,16Z,19Z)/22:6(4Z,7Z,10Z,13Z,16Z,19Z)); catalyst: Diacylglycerol O-acyltransferase (Dgat1)

Linked pathways
Glycolysis via Dihydroxyacetone phosphate

Proteins
Glycerol-3-phosphate dehydrogenase [NAD(+)] (Gpd1l, D3ZAP9); Glycerol-3-phosphate acyltransferase 2, mitochondrial (Gpat2, D3ZI76); 1-acylglycerol-3-phosphate O-acyltransferase 1; Lipin 2; Diacylglycerol O-acyltransferase 1 (Dgat1, Q9ERM3)

Metabolites
Clupanodonoyl-CoA; Coenzyme A; DG(22:5(4Z,7Z,10Z,13Z,16Z)/22:5(7Z,10Z,13Z,16Z,19Z)/0:0); Dihydroxyacetone phosphate; Docosahexaenoyl-CoA; Glycerol 3-phosphate; Hydrogen Ion; LPA(22:5(4Z,7Z,10Z,13Z,16Z)/0:0); NAD; NADH; Osbondoyl-CoA; PA(22:5(4Z,7Z,10Z,13Z,16Z)/22:5(7Z,10Z,13Z,16Z,19Z)); Phosphate; TG(22:5(4Z,7Z,10Z,13Z,16Z)/22:5(7Z,10Z,13Z,16Z,19Z)/22:6(4Z,7Z,10Z,13Z,16Z,19Z)); Water